Organism: Escherichia coli (strain ATCC 8739 / DSM 1576 / Crooks)
Category: Metabolite Pathway / Metabolic
Propagated by homology from SMP0641371

Summary:
Phospholipids are membrane components in E. coli. The major phospholipids of E. coli are phosphatidylethanolamine, phosphatidylglycerol, and cardiolipin. All phospholipids contain sn-glycerol-3-phosphate esterified with fatty acids at the sn-1 and sn-2 positions. The reaction starts from a glycerone phosphate (dihydroxyacetone phosphate) produced in glycolysis. The glycerone phosphate is transformed into an sn-glycerol 3-phosphate (glycerol 3 phosphate) by NADPH-driven glycerol-3-phosphate dehydrogenase. sn-Glycerol 3-phosphate is transformed to a 1-acyl-sn-glycerol 3-phosphate (lysophosphatidic acid). This can be achieved by an sn-glycerol-3-phosphate acyltransferase that interacts either with a long-chain acyl-CoA or with an acyl-[acp]. The 1-acyl-sn-glycerol 3-phosphate is transformed into a 1,2-diacyl-sn-glycerol 3-phosphate (phosphatidic acid) through a 1-acylglycerol-3-phosphate O-acyltransferase. This compound is then converted into a CPD-diacylglycerol through a CTP phosphatidate cytididyltransferase. CPD-diacylglycerol can be transformed either into an L-1-phosphatidylserine or an L-1-phosphatidylglycerol-phosphate through a phosphatidylserine synthase or a phosphatidylglycerophosphate synthase, respectively. The L-1-phosphatidylserine transforms into L-1-phosphatidylethanolamine through a phosphatidylserine decarboxylase. On the other hand, L-1-phosphatidylglycerol-phosphate gets transformed into an L-1-phosphatidyl-glycerol through a phosphatidylglycerophosphatase. These 2 products combine to produce a cardiolipin and an ethanolamine. The L-1 phosphatidyl-glycerol can also interact with cardiolipin synthase resulting in a glycerol and a cardiolipin.

References:
PMID 8041620, PMID 9278503, PMID 16738553, PMID 10074094, PMID 6251087, PMID 6997313, PMID 1557036, PMID 2995358, PMID 2002065, PMID 9205837, PMID 3042771, PMID 7610040, PMID 2846511, PMID 8940025, PMID 9097039, PMID 2846510, PMID 8905232

Pathway: Cardiolipin Biosynthesis CL(12:0(3-OH)/14:0/12:0(3-OH)/14:0) (SMP0669049)